SRR9220227.asm1 (Gibbons-Lab/2021_microbiome_course_data): Starch and sucrose metabolism
Organism: an organism or community that the file does not name
14 reactions and 15 genes.
The model file names no subsystems; reactions are grouped by the subsystem or pathway that their identifiers have in BiGG, VMH, KEGG or MetaCyc, so a group may be only a fragment of its pathway.

1. 6PHBG_2
   Cellobiose 6 phosphate C12H21O14P + H2O -> D-Glucose 6-phosphate + D-Glucose + 2 H+  (cytosol)
   Genes: k141_244_112 or k141_249_30

2. Beta-fructofuranosidase (FFSD1r)
   H2O + Alpha,alpha'-Trehalose 6-phosphate <-> D-Fructose + D-Glucose 6-phosphate  (cytosol)
   Genes: k141_335_127

3. Maltose 6  phosphate glucosidase (MAL6PG), EC 3.2.1.122
   H2O + Maltose 6'-phosphate <-> D-Glucose 6-phosphate + D-Glucose  (cytosol)
   Genes: k141_244_112 or k141_335_127

4. Beta-glucosidase (BGLA), EC 3.2.1.21, 3.2.1.74
   Cellobiose + H2O <-> 2 D-Glucose  (cytosol)
   Genes: k141_280_15 or k141_81_3

5. Glycogen synthase  ADPGlc   4 units (GLCS3_1)
   4 ADPglucose -> 4 ADP + Glycogen 4 units linear glucan + 4 H+  (cytosol)
   Genes: k141_42_90

6. 1 4 alpha glucan branching enzyme  glyg4n   bglyg4n (GLBRAN3)
   Glycogen 4 units linear glucan -> Branching glycogen 4 units  (cytosol)
   Genes: k141_42_87

7. Glycogen phosphorylase  4 units (GLCP4)
   Branching glycogen 4 units + 4 Phosphate -> 4 D-Glucose 1-phosphate  (cytosol)
   Genes: k141_42_91

8. Glycogen debranching enzyme  bglyg4n   glyg4n (GLDBRAN3)
   Branching glycogen 4 units -> Glycogen 4 units linear glucan  (cytosol)
   Genes: k141_42_88

9. Glycogen phosphorylase  4 units (GLCP3)
   Glycogen 4 units linear glucan + 4 Phosphate -> 4 D-Glucose 1-phosphate  (cytosol)
   Genes: k141_42_91

10. Isoamylase (ISOAML)
   Branching glycogen 4 units + H2O -> Maltotetraose  (cytosol)
   Genes: k141_42_88

11. Alpha glucosidase (MALT), EC 3.2.1.20
   H2O + Maltose -> 2 D-Glucose  (cytosol)
   Genes: k141_335_14 or k141_478_45 or k141_547_24

12. Maltose phosphorylase (MPL), EC 2.4.1.8
   Maltose + Phosphate -> Beta D Glucose 1 phosphate + D-Glucose  (cytosol)
   Genes: k141_40_42

13. PGMT_2
   Beta D Glucose 1 phosphate -> D-Glucose 6-phosphate  (cytosol)
   Genes: k141_40_41

14. MNXR86162 (PEPA)
   Maltose + Phosphate -> H2O + Maltose 6'-phosphate  (cytosol)
   Genes: k141_511_44